One subsystem of SRR9220656.asm1 (Gibbons-Lab/2021_microbiome_course_data), a genome-scale metabolic model of an organism or community that the file does not name: 8 reactions and 14 genes.
The model file names no subsystems; reactions are grouped by the subsystem or pathway that their identifiers have in BiGG, VMH, KEGG or MetaCyc, so a group may be only a fragment of its pathway.

- Choline + NADP+ → Betaine aldehyde + H+ + NADPH in the cytosol. CHOLD3, encoded by k141_21_20 or k141_44_45.
- Betaine aldehyde + FAD + H2O → FADH2 + Glycine betaine + H+ in the cytosol. BEF, encoded by k141_199_179.
- Betaine aldehyde + H2O + NAD+ → Glycine betaine + 2 H+ + NADH in the cytosol. Betaine-aldehyde dehydrogenase (EC 1.2.1.8), encoded by k141_118_22 or k141_199_178. Rhea 15305, 15306; KEGG R02565; MetaNetX MNXR96237.
- L-2,4-Diaminobutanoate + 2-Oxoglutarate + H+ → L-Aspartate 4-semialdehyde + L-Glutamate in the cytosol. DABAAT (EC 2.6.1.76), encoded by k141_198_62. Rhea 11160, 11161; KEGG R06977; MetaNetX MNXR97074.
- Glycine + H+ + Lipoylprotein S2X → S Aminomethyldihydrolipoylprotein CH6NS2X + CO2 in the cytosol. Glycine-cleavage complex (EC 1.4.4.2), encoded by k141_125_83 or (k141_125_81 and k141_125_83) or (k141_125_82 and k141_125_83) or (k141_125_82 and k141_125_83 and k141_196_140). KEGG R03425; MetaNetX MNXR100067.
- 2-Oxobutanoate + CoA + NAD+ → CO2 + NADH + Propanoyl-CoA in the cytosol. 2-Oxobutanoate dehydrogenase, cytosolic, encoded by (k141_196_139 and k141_196_140) or (k141_196_139 and k141_199_185). Rhea 33223, 33224; MetaNetX MNXR102133.
- L-Serine ⇌ D-Serine in the cytosol. Serine racemase (EC 5.1.1.10, 5.1.1.18), encoded by k141_0_147. Rhea 10980, 10981; KEGG R00589; MetaNetX MNXR104348.
- L-Serine → H+ + Ammonia + Pyruvate in the cytosol. L-serine ammonia-lyase (EC 4.3.1.15, 4.3.1.17, 4.3.1.19), encoded by k141_100_72. Rhea 19169, 19170; KEGG R00220, R00223; MetaNetX MNXR104339.

Genes: k141_199_179, k141_118_22, k141_199_178, k141_21_20, k141_44_45, k141_198_62, k141_125_83, k141_125_81, k141_125_82, k141_196_140, k141_196_139, k141_199_185, k141_0_147, k141_100_72

Subsystem: Glycine, serine and threonine metabolism